pyrimidine deoxyribonucleotides dephosphorylation in an organism or community that the file does not name
Subsystem of Core_model_1_0_0_alpha (Subasree514/Flux_Simulations), a genome-scale metabolic model of an organism or community that the file does not name. It holds 3 reactions.

1. DUTP-PYROP-RXN:dUTP pyrophosphatase, EC 3.6.1.23
   H2O + dUTP -> PPi + dUMP + H+  (plastid)

2. Apyrase
   dCTP + H2O -> dCDP + H+ + Pi  (plastid)

3. 3.6.1.39-thymidine-triphosphatase (Apyrase)
   dTTP + H2O -> dTDP + H+ + Pi  (cytoplasm)